Carnobacterium_maltaromaticum_S42_bc37_testmultiplegenomes (TheMEMOLab/SalmonMicrobialGenomeAtlas_SMGA): Peptide metabolism
Organism: Carnobacterium maltaromaticum
18 reactions and 3 genes.

1. Hydrolysis of L-alanyl-L-aspartate (ALAASP1c)
   L-alanyl-L-aspartate + H2O ⇌ L-alanine + L-aspartate  (cytosol)
   Genes: (Carnobacterium_maltaromaticum_S42_bc37__testmultiplegenomes.RAST.CDS.2893 or Carnobacterium_maltaromaticum_S42_bc37__testmultiplegenomes.RAST.CDS.931) or Carnobacterium_maltaromaticum_S42_bc37__testmultiplegenomes.RAST.CDS.2503

2. Hydrolysis of L-alanyl-L-glutamine (ALAGLN1c)
   L-alanyl-L-glutamine + H2O ⇌ L-alanine + L-glutamine  (cytosol)
   Genes: (Carnobacterium_maltaromaticum_S42_bc37__testmultiplegenomes.RAST.CDS.931 or Carnobacterium_maltaromaticum_S42_bc37__testmultiplegenomes.RAST.CDS.2893) or Carnobacterium_maltaromaticum_S42_bc37__testmultiplegenomes.RAST.CDS.2503

3. Hydrolysis of L-alanyl-L-glutamate (ALAGLU1c)
   L-alanyl-L-glutamate + H2O ⇌ L-alanine + L-glutamate  (cytosol)
   Genes: (Carnobacterium_maltaromaticum_S42_bc37__testmultiplegenomes.RAST.CDS.2893 or Carnobacterium_maltaromaticum_S42_bc37__testmultiplegenomes.RAST.CDS.931) or Carnobacterium_maltaromaticum_S42_bc37__testmultiplegenomes.RAST.CDS.2503

4. Hydrolysis of L-alanylglycine (ALAGLY1c)
   L-alanylglycine + H2O ⇌ L-alanine + Glycine  (cytosol)
   Genes: (Carnobacterium_maltaromaticum_S42_bc37__testmultiplegenomes.RAST.CDS.931 or Carnobacterium_maltaromaticum_S42_bc37__testmultiplegenomes.RAST.CDS.2893) or Carnobacterium_maltaromaticum_S42_bc37__testmultiplegenomes.RAST.CDS.2503

5. Hydrolysis of L-alanyl-L-histidine (ALAHIS1c)
   L-alanyl-L-histidine + H2O ⇌ L-alanine + L-histidine  (cytosol)
   Genes: (Carnobacterium_maltaromaticum_S42_bc37__testmultiplegenomes.RAST.CDS.931 or Carnobacterium_maltaromaticum_S42_bc37__testmultiplegenomes.RAST.CDS.2893) or Carnobacterium_maltaromaticum_S42_bc37__testmultiplegenomes.RAST.CDS.2503

6. Hydrolysis of L-alanyl-L-leucine (ALALEU1c)
   L-alanyl-L-leucine + H2O ⇌ L-alanine + L-leucine  (cytosol)
   Genes: (Carnobacterium_maltaromaticum_S42_bc37__testmultiplegenomes.RAST.CDS.2893 or Carnobacterium_maltaromaticum_S42_bc37__testmultiplegenomes.RAST.CDS.931) or Carnobacterium_maltaromaticum_S42_bc37__testmultiplegenomes.RAST.CDS.2503

7. Hydrolysis of L-alanyl-L-threonine (ALATHR1c)
   L-alanyl-L-threonine + H2O ⇌ L-alanine + L-threonine  (cytosol)
   Genes: (Carnobacterium_maltaromaticum_S42_bc37__testmultiplegenomes.RAST.CDS.2893 or Carnobacterium_maltaromaticum_S42_bc37__testmultiplegenomes.RAST.CDS.931) or Carnobacterium_maltaromaticum_S42_bc37__testmultiplegenomes.RAST.CDS.2503

8. Hydrolysis of L-methionyl-L-alanine (METALA1c)
   H2O + L-methionyl-L-alanine ⇌ L-alanine + L-methionine  (cytosol)
   Genes: (Carnobacterium_maltaromaticum_S42_bc37__testmultiplegenomes.RAST.CDS.2893 or Carnobacterium_maltaromaticum_S42_bc37__testmultiplegenomes.RAST.CDS.931) or Carnobacterium_maltaromaticum_S42_bc37__testmultiplegenomes.RAST.CDS.2503

9. Hydrolysis of Glycyl-L-methionine (GLYMET1c)
   Glycyl-L-methionine + H2O ⇌ Glycine + L-methionine  (cytosol)
   Genes: (Carnobacterium_maltaromaticum_S42_bc37__testmultiplegenomes.RAST.CDS.2893 or Carnobacterium_maltaromaticum_S42_bc37__testmultiplegenomes.RAST.CDS.931) or Carnobacterium_maltaromaticum_S42_bc37__testmultiplegenomes.RAST.CDS.2503

10. Hydrolysis of Glycyl-L-asparagine (GLYASN1c)
   Glycyl-L-asparagine + H2O ⇌ L-asparagine + Glycine  (cytosol)
   Genes: (Carnobacterium_maltaromaticum_S42_bc37__testmultiplegenomes.RAST.CDS.931 or Carnobacterium_maltaromaticum_S42_bc37__testmultiplegenomes.RAST.CDS.2893) or Carnobacterium_maltaromaticum_S42_bc37__testmultiplegenomes.RAST.CDS.2503

11. Hydrolysis of Glycyl-L-aspartate (GLYASP1c)
   Glycyl-L-aspartate + H2O ⇌ L-aspartate + Glycine  (cytosol)
   Genes: (Carnobacterium_maltaromaticum_S42_bc37__testmultiplegenomes.RAST.CDS.2893 or Carnobacterium_maltaromaticum_S42_bc37__testmultiplegenomes.RAST.CDS.931) or Carnobacterium_maltaromaticum_S42_bc37__testmultiplegenomes.RAST.CDS.2503

12. Hydrolysis of Glycyl-L-glutamine (GLYGLN1c)
   Glycyl-L-glutamine + H2O ⇌ L-glutamine + Glycine  (cytosol)
   Genes: (Carnobacterium_maltaromaticum_S42_bc37__testmultiplegenomes.RAST.CDS.931 or Carnobacterium_maltaromaticum_S42_bc37__testmultiplegenomes.RAST.CDS.2893) or Carnobacterium_maltaromaticum_S42_bc37__testmultiplegenomes.RAST.CDS.2503

13. Hydrolysis of Glycyl-L-glutamate (GLYGLU1c)
   Glycyl-L-glutamate + H2O ⇌ L-glutamate + Glycine  (cytosol)
   Genes: (Carnobacterium_maltaromaticum_S42_bc37__testmultiplegenomes.RAST.CDS.931 or Carnobacterium_maltaromaticum_S42_bc37__testmultiplegenomes.RAST.CDS.2893) or Carnobacterium_maltaromaticum_S42_bc37__testmultiplegenomes.RAST.CDS.2503

14. Hydrolysis of Glycylleucine (GLYLEUHYDROc), EC 3.4.11.2
   Glycylleucine + H2O ⇌ Glycine + L-leucine  (cytosol)
   Genes: (Carnobacterium_maltaromaticum_S42_bc37__testmultiplegenomes.RAST.CDS.2893 or Carnobacterium_maltaromaticum_S42_bc37__testmultiplegenomes.RAST.CDS.931) or Carnobacterium_maltaromaticum_S42_bc37__testmultiplegenomes.RAST.CDS.2503

15. Hydrolysis of Glycylphenylalanine (GLYPHEHYc), EC 3.4.11.2, 3.4.13
   Glycylphenylalanine + H2O ⇌ Glycine + L-phenylalanine  (cytosol)
   Genes: (Carnobacterium_maltaromaticum_S42_bc37__testmultiplegenomes.RAST.CDS.2893 or Carnobacterium_maltaromaticum_S42_bc37__testmultiplegenomes.RAST.CDS.931) or Carnobacterium_maltaromaticum_S42_bc37__testmultiplegenomes.RAST.CDS.2503

16. Hydrolysis of Prolylglycine (GLYPROPRO1c), EC 3.4.13.18
   Glycylproline + H2O ⇌ Glycine + L-proline  (cytosol)
   Genes: (Carnobacterium_maltaromaticum_S42_bc37__testmultiplegenomes.RAST.CDS.2893 or Carnobacterium_maltaromaticum_S42_bc37__testmultiplegenomes.RAST.CDS.931) or Carnobacterium_maltaromaticum_S42_bc37__testmultiplegenomes.RAST.CDS.2503

17. Hydrolysis of Glycyl-L-tyrosine (GLYTYR1c)
   Glycyl-L-tyrosine + H2O ⇌ Glycine + L-tyrosine  (cytosol)
   Genes: (Carnobacterium_maltaromaticum_S42_bc37__testmultiplegenomes.RAST.CDS.931 or Carnobacterium_maltaromaticum_S42_bc37__testmultiplegenomes.RAST.CDS.2893) or Carnobacterium_maltaromaticum_S42_bc37__testmultiplegenomes.RAST.CDS.2503

18. Gly-Cys aminopeptidase (AMPTASEGC)
   Gly-Cys + H2O → L-cysteine + Glycine  (cytosol)
   Genes: (Carnobacterium_maltaromaticum_S42_bc37__testmultiplegenomes.RAST.CDS.931 or Carnobacterium_maltaromaticum_S42_bc37__testmultiplegenomes.RAST.CDS.2893) or Carnobacterium_maltaromaticum_S42_bc37__testmultiplegenomes.RAST.CDS.2503